90245.4 (emmamglass/PATHGENN): Phenylalanine metabolism
Organism: Oligella urethralis
15 reactions and 24 genes.
The model file names no subsystems; reactions are grouped by the subsystem or pathway that their identifiers have in BiGG, VMH, KEGG or MetaCyc, so a group may be only a fragment of its pathway.
Gene identifiers with a prefix, such as vei:Veis_0353, appear to be sequence matches in KEGG and can belong to other species.

1. 2-phenylacetamide amidohydrolase (rxn32389_c), EC 3.5.1.4
   2-Phenylacetamide + H2O + H+ ⇌ NH3 + PACT  (cytosol)
   Genes: vei:Veis_0353 or lagg:B0E33_10030

2. Phenylacetate-Coa Ligase (rxn30045_c), EC 6.2.1.30
   PACT + ATP + CoA → AMP + Phenylacetyl-CoA + PPi + 2 H+  (cytosol)
   Genes: dba:Dbac_1405 or hmi:soil367_10315 or our:CEQ07_00485 or dwd:DSCW_47150 or dalk:DSCA_28400

3. Phenylacetyl-Coa:Oxygen Oxidoreductase (1,2-Epoxidizing) (rxn16679_c), EC 1.14.13.149
   NADPH + O2 + H+ + Phenylacetyl-CoA → 2-(1,2-Epoxy-1,2-dihydrophenyl)acetyl-CoA + H2O + NADP  (cytosol)
   Genes: nsd:BST91_11385

4. phenylacetyl-CoA:quinone oxidoreductase (rxn04999_c), EC 1.17.5.1
   H2O + 2 Chinone + Phenylacetyl-CoA ⇌ Phenylglyoxylyl-CoA + 2 Quinol  (cytosol)
   Genes: aza:AZKH_2905

5. phenylglyoxylyl-CoA hydrolase (rxn05047_c), EC 3.1.2.25
   H2O + Phenylglyoxylyl-CoA → CoA + H+ + Benzoylformate  (cytosol)
   Genes: aza:AZKH_2905

6. R09840 (rxn16681_c), EC 3.1.2.-
   H2O + Phenylacetyl-CoA → 2-phenylacetate + CoA + H+  (cytosol)
   Genes: obj:EIO64_00535

7. 2,3-Dehydroadipyl-Coa Hydratase (rxn37816_c), EC 4.2.1.17
   (3S)-3-Hydroxyadipyl-CoA ⇌ 5-Carboxy-2-pentenoyl-CoA + H2O  (cytosol)
   Genes: dex:HWD60_13890 or our:CEQ07_03085 or our:CEQ07_00290 or anx:ACH33_09500

8. 3-oxo-5,6-dehydrosuberyl-CoA thiolase (rxn38535_c), EC 2.3.1.16
   (5Z)-7-carboxy-3-oxohept-5-enoyl-CoA + CoA ⇌ Acetyl-CoA + 5-Carboxy-2-pentenoyl-CoA  (cytosol)
   Genes: our:CEQ07_10770

9. Succinyl-CoA:acetyl-CoA C-acyltransferase (rxn00598_c), EC 2.3.1.-, 2.3.1.16, 2.3.1.174
   Acetyl-CoA + Succinyl-CoA ⇌ 3-Oxoadipyl-CoA + CoA  (cytosol)
   Genes: our:CEQ07_10785 or our:CEQ07_11115

10. 3-Hydroxyadipyl-Coa Dehydrogenase (rxn37809_c), EC 1.1.1.157, 1.1.1.35
   NAD + (3S)-3-Hydroxyadipyl-CoA ⇌ 3-Oxoadipyl-CoA + NADH + H+  (cytosol)
   Genes: our:CEQ07_00290

11. Caffeoyl-CoA O-methyltransferase (rxn33688_c), EC 2.1.1.104
   Caffeoyl-CoA + S-Adenosyl-L-methionine ⇌ Feruloyl-CoA + S-Adenosyl-homocysteine + H+  (cytosol)
   Genes: rrs:RoseRS_2965

12. N-Benzoylglycine amidohydrolase (rxn01037_c), EC 3.5.1.32
   Hippurate + H2O ⇌ Glycine + Benzoate  (cytosol)
   Genes: aak:AA2016_6286

13. 2-(1,2-Epoxy-1,2-Dihydrophenyl)Acetyl-Coa Isomerase (rxn16678_c), EC 5.3.3.18
   2-Oxepin-2(3H)-ylideneacetyl-CoA → 2-(1,2-Epoxy-1,2-dihydrophenyl)acetyl-CoA  (cytosol)
   Genes: our:CEQ07_10770

14. Phenylalanine Transaminase (rxn38254_c), EC 2.6.1.1, 2.6.1.5, 2.6.1.57
   Phenylpyruvate + L-Glutamate ⇌ L-Phenylalanine + 2-Oxoglutarate  (cytosol)
   Genes: our:CEQ07_07335 or our:CEQ07_04855 or hhl:Halha_0382 or our:CEQ07_07195

15. D-Phenylalanine:2-oxoglutarate aminotransferase (rxn01156_c), EC 2.6.1.21
   D-Phenylalanine + 2-Oxoglutarate ⇌ Phenylpyruvate + D-Glutamate  (cytosol)
   Genes: our:CEQ07_10165

Genes: dba:Dbac_1405, hmi:soil367_10315, our:CEQ07_00485, dwd:DSCW_47150, dalk:DSCA_28400, vei:Veis_0353, lagg:B0E33_10030, our:CEQ07_07335, our:CEQ07_04855, hhl:Halha_0382, our:CEQ07_07195, dex:HWD60_13890, our:CEQ07_03085, our:CEQ07_00290, anx:ACH33_09500, rrs:RoseRS_2965, our:CEQ07_10165, aak:AA2016_6286, nsd:BST91_11385, our:CEQ07_10770, our:CEQ07_10785, our:CEQ07_11115, aza:AZKH_2905, obj:EIO64_00535